Folate biosynthesis in Gardnerella vaginalis
Subsystem of 2702.173 (emmamglass/Gardnerella_Pangenome), a genome-scale metabolic model of Gardnerella vaginalis. It holds 13 reactions and 7 genes.
The model file names no subsystems; reactions are grouped by the subsystem or pathway that their identifiers have in BiGG, VMH, KEGG or MetaCyc, so a group may be only a fragment of its pathway.
The model names genes by KEGG entries, such as gvg:HMPREF0421_20443. These are probably homologs, not this organism's own genes.

- Dihydroneopterin <=> Glycolaldehyde + 6-hydroxymethyl dihydropterin in the cytosol. Dihydroneopterin Aldolase (EC 4.1.2.25), encoded by gvg:HMPREF0421_20443.
- 6-hydroxymethyl dihydropterin + ATP <=> 2-Amino-4-hydroxy-6-hydroxymethyl-7-8-dihydropteridinediphosphate + AMP + 2 H+ in the cytosol. 2-amino-4-hydroxy-6-hydroxymethyldihydropteridine diphosphokinase (EC 2.7.6.3), encoded by gvg:HMPREF0421_20443 or gva:HMPREF0424_0664.
- ABEE + 2-Amino-4-hydroxy-6-hydroxymethyl-7-8-dihydropteridinediphosphate => Dihydropteroate + PPi in the cytosol. (2-amino-4-hydroxy-7,8-dihydropteridin-6-yl)methyl-diphosphate:4-aminobenzoate 2-amino-4-hydroxydihydropteridine-6-methenyltransferase (EC 2.5.1.15), encoded by gva:HMPREF0424_0665.
- ABEE + 6-hydroxymethyl dihydropterin <=> H2O + Dihydropteroate in the cytosol. 2-Amino-4-hydroxy-6-hydroxymethyl-7,8-dihydropteridine:4- (EC 2.5.1.15), encoded by gva:HMPREF0424_0665.
- ATP + L-Glutamate + Dihydropteroate => Dihydrofolate + ADP + Phosphate + H+ in the cytosol. 7,8-dihydrofolate synthetase (EC 6.3.2.12, 6.3.2.17), encoded by gva:HMPREF0424_0464.
- H2O + GTP => Formamidopyrimidine nucleoside triphosphate + H+ in the cytosol. Gtp 8,9-Hydrolase (EC 3.5.4.16), encoded by fmo:C4N19_01830.
- H2O + Formamidopyrimidine nucleoside triphosphate <=> 2,5-Diaminopyrimidine nucleoside triphosphate + Formate + H+ in the cytosol. Formamidopyrimidine Nucleoside Triphosphate Amidohydrolase (EC 3.5.4.16), encoded by fmo:C4N19_01830.
- 2,5-Diaminopyrimidine nucleoside triphosphate <=> 2,5-Diamino-6-(5'-triphosphoryl-3',4'-trihydroxy-2'-oxopentyl)- amino-4-oxopyrimidine in the cytosol. 2,5-Diaminopyrimidine Nucleoside Triphosphate Mutase (EC 3.5.4.16), encoded by fmo:C4N19_01830.
- 2,5-Diamino-6-(5'-triphosphoryl-3',4'-trihydroxy-2'-oxopentyl)- amino-4-oxopyrimidine => 7,8-Dihydroneopterin 3'-triphosphate + H2O in the cytosol. 2-Amino-4-Hydroxy-6-(Erythro-1,2,3-Trihydroxypropyl) Dihydropteridine Triphosphate Hydrolase (EC 3.5.4.16), encoded by fmo:C4N19_01830.
- L-Glutamine + Chorismate <=> ADC + L-Glutamate in the cytosol. Aminodeoxychorismate Synthase (EC 2.6.1.85), encoded by roa:Pd630_LPD03332.
- ATP + L-Glutamate + Tetrahydrofolate <=> THF-L-glutamate + ADP + Phosphate + H+ in the cytosol. Folylpolyglutamate synthase (EC 6.3.2.17), encoded by gva:HMPREF0424_0464.
- ATP + L-Glutamate <=> ADP + Phosphate + THF-L-glutamate in the cytosol. Tetrahydrofolyl-[Glu](n):L-glutamate gamma-ligase (ADP-forming) (EC 6.3.2.17), encoded by gva:HMPREF0424_0464.
- H2O + GTP => 8-amino-2,12,12-trihydroxy-4,4a,5a,6,9,10,11,11a,12,12a-decahydro-[1,3,2]dioxaphosphinino[4',5':5,6]pyrano[3,2-g]pteridine 2-oxide + PPi + H+ in the cytosol. Molybdenum Cofactor Biosynthesis Protein 1 (EC 4.1.99.18), encoded by mtuh:I917_06110.